A KEGG organism pathway
Organism: Diaphorobacter sp. JS3051 (Prokaryotes > Bacteria > Betaproteobacteria > Diaphorobacter)
Derived from the reference map by orthology, which does not show that the pathway is active here.
Only part of this genome's gene assignments is listed here.

[Genes]
* I3K84_10455: AMP-binding protein [K01897; EC 6.2.1.3]
* I3K84_12230: ABC transporter ATP-binding protein [K01995]
* I3K84_02435: branched-chain amino acid ABC transporter permease [K01998]
* I3K84_12380: ABC transporter substrate-binding protein [K01999]
* I3K84_09555: dipeptide ABC transporter ATP-binding protein [K02032]
* I3K84_13230: ABC transporter substrate-binding protein [K02035]
* flhC (I3K84_00580): flagellar transcriptional activator FlhC [K02402]
* flhD (I3K84_00585): flagellar transcriptional activator FlhD [K02403]
* secA (I3K84_09100): preprotein translocase subunit SecA [K03070; EC 7.4.2.8]
* secB (I3K84_08035): preprotein translocase subunit SecB [K03071]
* secE (I3K84_14670): preprotein translocase subunit SecE [K03073]
* secG (I3K84_17285): preprotein translocase subunit SecG [K03075]
* secY (I3K84_11020): preprotein translocase subunit SecY [K03076]
* ffh (I3K84_16460): signal recognition particle subunit SRP54 [K03106; EC 3.6.5.4]
* ftsY (I3K84_08125): fused signal recognition particle receptor [K03110]
* yajC (I3K84_14095): preprotein translocase subunit YajC [K03210]
* yidC (I3K84_13225): YidC/Oxa1 family membrane protein insertase [K03217]
* hfq (I3K84_18395): host factor-I protein [K03666]
* trbL (I3K84_00485): type IV secretion system protein TrbL [K07344]
* trbL (I3K84_04120): type IV secretion system protein TrbL [K07344]
* trbL (I3K84_04400): type IV secretion system protein TrbL [K07344]
* trbL (I3K84_21300): type IV secretion system protein TrbL [K07344]
* ribD (I3K84_19680): diaminohydroxyphosphoribosylaminopyrimidine deaminase / 5-amino-6-(5-phosphoribosylamino)uracil reductase [K11752; EC 3.5.4.26, 1.1.1.193]
* I3K84_20320: efflux transporter outer membrane subunit [K18139]
* mexI (I3K84_04650): multidrug efflux pump [K18307]
* trbB (I3K84_00460): type IV secretion system protein TrbB [K20527; EC 7.4.2.8]
* trbB (I3K84_04090): type IV secretion system protein TrbB [K20527; EC 7.4.2.8]
* trbB (I3K84_21665): type IV secretion system protein TrbB [K20527; EC 7.4.2.8]
* trbG (I3K84_00495): type IV secretion system protein TrbG [K20532]
* trbG (I3K84_04130): type IV secretion system protein TrbG [K20532]
* trbG (I3K84_04390): type IV secretion system protein TrbG [K20532]
* trbG (I3K84_21275): type IV secretion system protein TrbG [K20532]

The pathway described above: Quorum sensing - Diaphorobacter sp. JS3051
KEGG pathway dis02024
Class: Cellular Processes > Cellular community - prokaryotes

Quorum sensing (QS) is a regulatory system that allows bacteria to share information about cell density and adjust gene expression accordingly. All QS bacteria produce and release chemical signal molecules called autoinducers (AIs) that increase in concentration as a function of cell density. The most commonly studied AIs belong to one of the following three categories: acylated homoserine lactones, also referred to as AI-1, used by Gram-negative bacteria; peptide signals, used by Gram-positive bacteria; and AI-2, used by both Gram-negative and Gram-positive bacteria. QS can be divided into at least 4 steps: production of AIs by the bacterial cell; release of AIs, either actively or passively, into the surrounding environment; recognition of AIs by specific receptors; and leading to changes in gene regulation once they exceed a threshold concentration. The processes controlled by QS include virulence, competence, conjugation, antibiotic production, motility, sporulation, and biofilm formation.
